output_pathwaytools_UTI89 (PaulineGHG/aucomana): folate transformations II
Organism: an organism or community that the file does not name
9 reactions and 11 genes.

1. hypothetical protein YgfA
   a (6S)-5-formyltetrahydrofolate + ATP => a 5,10-methenyltetrahydrofolate + ADP + phosphate  (cytosol)
   Genes: UTI89_C3298

2. 5,10-methylene-tetrahydrofolate dehydrogenase; 5,10-methylene-tetrahydrofolate cyclohydrolase
   a 5,10-methenyltetrahydrofolate + H2O <=> an N10-formyltetrahydrofolate + H+  (cytosol)
   Genes: UTI89_C0559

3. 5,10-methylene-tetrahydrofolate dehydrogenase; 5,10-methylene-tetrahydrofolate cyclohydrolase
   a 5,10-methylenetetrahydrofolate + NADP+ <=> a 5,10-methenyltetrahydrofolate + NADPH  (cytosol)
   Genes: UTI89_C0559

4. regulator for metE and MetH
   L-homocysteine + a 5-methyltetrahydrofolate => L-methionine + a tetrahydrofolate  (cytosol)
   Genes: (UTI89_C4577) or (UTI89_C4392)

5. hypothetical protein YegO
   formate + a tetrahydrofolate + ATP => an N10-formyltetrahydrofolate + ADP + phosphate  (cytosol)
   Genes: UTI89_C2351

6. decarboxylating glycine dehydrogenase
   glycine + a tetrahydrofolate + NAD+ <=> a 5,10-methylenetetrahydrofolate + ammonium + CO2 + NADH  (cytosol)
   Genes: (UTI89_C3288) or (UTI89_C3289)

7. serine hydroxymethyltransferase
   L-serine + a tetrahydrofolate <=> a 5,10-methylenetetrahydrofolate + glycine + H2O  (cytosol)
   Genes: UTI89_C2870

8. thymidylate synthetase
   a 5,10-methylenetetrahydrofolate + dUMP => dTMP + a 7,8-dihydrofolate  (cytosol)
   Genes: (UTI89_C4433) or (UTI89_C3229)

9. dihydrofolate reductase
   a 7,8-dihydrofolate + NADPH + H+ => a tetrahydrofolate + NADP+  (cytosol)
   Genes: UTI89_C0054

Genes: UTI89_C3298, UTI89_C0054, UTI89_C2351, UTI89_C3288, UTI89_C3289, UTI89_C2870, UTI89_C4577, UTI89_C4392, UTI89_C0559, UTI89_C4433, UTI89_C3229